One subsystem of AGORA 1.03 Enterobacter asburiae LF7a, a genome-scale metabolic model of Enterobacter asburiae LF7a: 10 reactions and 10 genes.

1. 3-aminobutyryl-CoA ammonia-lyase
   L-3-Aminobutyryl-CoA + H+ => crotonoyl-CoA(4-) + Ammonium  (cytosol)
   Genes: g.27062.CDS.159

2. Lysine biosynthesis AAA pathway 2/AcetylCoA to Lysine
   N2-Acetyl-L-aminoadipyl-delta-phosphate + NADPH => N2-Acetyl-L-aminoadipate semialdehyde + NADP+ + phosphate  (cytosol)
   Genes: g.27062.CDS.4079 or g.27062.CDS.3152

3. L-2-Amino-6-oxopimelate conversion to 2,3,4,5-Tetrahydrodipicolinate (spontaneous)
   L-2-Amino-6-oxopimelate => H2O + H+ + 2,3,4,5-Tetrahydrodipicolinate  (cytosol)
   Genes: unknown gene

4. tetrahydrodipicolinate succinylase, EC 2.3.1.117
   H2O + Succinyl-CoA + 2,3,4,5-Tetrahydrodipicolinate => CoA + N-Succinyl-2-L-amino-6-oxoheptanedioate  (cytosol)
   Genes: g.27062.CDS.414 or g.27062.CDS.414

5. succinyldiaminopimelate transaminase, EC 2.6.1.17
   2-Oxoglutarate + N-Succinyl-LL-2,6-diaminoheptanedioate <=> L-glutamate(1-) + N-Succinyl-2-L-amino-6-oxoheptanedioate  (cytosol)
   Genes: g.27062.CDS.4134

6. succinyl-diaminopimelate desuccinylase, EC 3.5.1.18
   H2O + N-Succinyl-LL-2,6-diaminoheptanedioate => LL-2,6-Diaminoheptanedioate + Succinate  (cytosol)
   Genes: g.27062.CDS.3068

7. diaminopimelate epimerase, EC 5.1.1.7
   LL-2,6-Diaminoheptanedioate <=> meso-2,6-Diaminoheptanedioate  (cytosol)
   Genes: g.27062.CDS.4377

8. diaminopimelate decarboxylase, EC 4.1.1.20
   meso-2,6-Diaminoheptanedioate + H+ => CO2 + L-lysinium(1+)  (cytosol)
   Genes: g.27062.CDS.3903

9. Lysine 2,3-aminomutase (EC 5.4.3.2)
   L-lysinium(1+) <=> (3S)-3,6-Diaminohexanoate  (cytosol)
   Genes: g.27062.CDS.68

10. lysine decarboxylase, EC 4.1.1.18
   H+ + L-lysinium(1+) => 1,5-Diaminopentane + CO2  (cytosol)
   Genes: g.27062.CDS.908

Subsystem: Lysine metabolism